One subsystem of AGORA 1.03 Eubacterium hallii DSM 3353, a genome-scale metabolic model of Eubacterium hallii DSM 3353: 6 reactions and 3 genes.

1. acyl-CoA dehydrogenase (butanoyl-CoA)
   crotonoyl-CoA(4-) + proton + Nicotinamide adenine dinucleotide - reduced => Butanoyl-CoA + Nicotinamide adenine dinucleotide  (cytosol)
   Genes: 411469.3.peg.1733 or 411469.3.peg.63

2. Butyryl-CoA:acetate CoA-transferase
   acetate + Butanoyl-CoA => Acetyl-CoA + butyrate  (cytosol)

3. Conversion of crotonoyl-CoA to butyryl-CoA by Bcd-Etf complex
   crotonoyl-CoA(4-) + Oxidized ferredoxin + 2 proton + 2 Nicotinamide adenine dinucleotide - reduced <=> Butanoyl-CoA + Reduced ferredoxin + 2 Nicotinamide adenine dinucleotide  (cytosol)

4. Ferredoxin:NAD oxidoreductase, generating a proton motive force
   Reduced ferredoxin [cytosol] + Nicotinamide adenine dinucleotide [cytosol] <=> Oxidized ferredoxin [cytosol] + proton [extracellular space] + Nicotinamide adenine dinucleotide - reduced [cytosol]

5. acetoacetyl-CoA reductase reversible
   Acetoacetyl-CoA + proton + Nicotinamide adenine dinucleotide phosphate - reduced => (S)-3-hydroxybutanoyl-CoA(4-) + Nicotinamide adenine dinucleotide phosphate  (cytosol)
   Genes: 411469.3.peg.62

6. (S)-3-Hydroxybutanoyl-coa[c] 3-epimerase
   (S)-3-hydroxybutanoyl-CoA(4-) <=> (R)-3-hydroxybutanoyl-CoA(4-)  (cytosol)

Subsystem: Butanoate metabolism